ECO_iJO1366 (wbryant/incognito): Transport, Inner Membrane (part 1 of 2)
Organism: Escherichia coli str. K-12 substr. MG1655
332 reactions and 248 genes.

1. 1,2 diacylglycerol transport via flipping (periplasm to cytoplasm, n-C12:0)
   1,2-Diacyl-sn-glycerol (didodecanoyl, n-C12:0) [periplasm] → 1,2-Diacyl-sn-glycerol (didodecanoyl, n-C12:0) [cytoplasm]

2. 1,2 diacylglycerol transport via flipping (periplasm to cytoplasm, n-C14:0)
   1,2-Diacyl-sn-glycerol (ditetradecanoyl, n-C14:0) [periplasm] → 1,2-Diacyl-sn-glycerol (ditetradecanoyl, n-C14:0) [cytoplasm]

3. 1,2 diacylglycerol transport via flipping (periplasm to cytoplasm, n-C14:1)
   1,2-Diacyl-sn-glycerol (ditetradec-7-enoyl, n-C14:1) [periplasm] → 1,2-Diacyl-sn-glycerol (ditetradec-7-enoyl, n-C14:1) [cytoplasm]

4. 1,2 diacylglycerol transport via flipping (periplasm to cytoplasm, n-C16:0)
   1,2-Diacyl-sn-glycerol (dihexadecanoyl, n-C16:0) [periplasm] → 1,2-Diacyl-sn-glycerol (dihexadecanoyl, n-C16:0) [cytoplasm]

5. 1,2 diacylglycerol transport via flipping (periplasm to cytoplasm, n-C16:1)
   1,2-Diacyl-sn-glycerol (dihexadec-9-enoyl, n-C16:1) [periplasm] → 1,2-Diacyl-sn-glycerol (dihexadec-9-enoyl, n-C16:1) [cytoplasm]

6. 1,2 diacylglycerol transport via flipping (periplasm to cytoplasm, n-C18:0)
   1,2-Diacyl-sn-glycerol (dioctadecanoyl, n-C18:0) [periplasm] → 1,2-Diacyl-sn-glycerol (dioctadecanoyl, n-C18:0) [cytoplasm]

7. 1,2 diacylglycerol transport via flipping (periplasm to cytoplasm, n-C18:1)
   1,2-Diacyl-sn-glycerol (dioctadec-11-enoyl, n-C18:1) [periplasm] → 1,2-Diacyl-sn-glycerol (dioctadec-11-enoyl, n-C18:1) [cytoplasm]

8. (R)-Propane-1,2-diol facilitated transport (periplasm)
   (R)-Propane-1,2-diol [periplasm] ⇌ (R)-Propane-1,2-diol [cytoplasm]

9. (S)-Propane-1,2-diol facilitated transport (periplasm)
   (S)-Propane-1,2-diol [periplasm] ⇌ (S)-Propane-1,2-diol [cytoplasm]

10. 1,4-alpha-D-glucan transport via ABC system (periplasm)
   ATP [cytoplasm] + H2O [cytoplasm] + 1,4-alpha-D-glucan [periplasm] → 1,4-alpha-D-glucan [cytoplasm] + ADP [cytoplasm] + H+ [cytoplasm] + Phosphate [cytoplasm]
   Genes: malE and malF and malG and malK

11. 2,3-diaminopropionate transport in via proton symport
   2,3-diaminopropionate [periplasm] + H+ [periplasm] → 2,3-diaminopropionate [cytoplasm] + H+ [cytoplasm]

12. 2-Acyl-sn-glycero-3-phosphatidate (n-C12:0) transporter via facilitated diffusion (periplasm)
   2-dodecanoyl-sn-glycerol 3-phosphate [periplasm] → 2-dodecanoyl-sn-glycerol 3-phosphate [cytoplasm]
   Genes: lplT

13. 2-Acyl-sn-glycero-3-phosphatidate (n-C14:0) transporter via facilitated diffusion (periplasm)
   2-tetradecanoyl-sn-glycerol 3-phosphate [periplasm] → 2-tetradecanoyl-sn-glycerol 3-phosphate [cytoplasm]
   Genes: lplT

14. 2-Acyl-sn-glycero-3-phosphatidate (n-C14:1) transporter via facilitated diffusion (periplasm)
   2-tetradec-7-enoyl-sn-glycerol 3-phosphate [periplasm] → 2-tetradec-7-enoyl-sn-glycerol 3-phosphate [cytoplasm]
   Genes: lplT

15. 2-Acyl-sn-glycero-3-phosphatidate (n-C16:0) transporter via facilitated diffusion (periplasm)
   2-hexadecanoyl-sn-glycerol 3-phosphate [periplasm] → 2-hexadecanoyl-sn-glycerol 3-phosphate [cytoplasm]
   Genes: lplT

16. 2-Acyl-sn-glycero-3-phosphatidate (n-C16:1) transporter via facilitated diffusion (periplasm)
   2-hexadec-9-enoyl-sn-glycerol 3-phosphate [periplasm] → 2-hexadec-9-enoyl-sn-glycerol 3-phosphate [cytoplasm]
   Genes: lplT

17. 2-Acyl-sn-glycero-3-phosphatidate (n-C18:0) transporter via facilitated diffusion (periplasm)
   2-octadecanoyl-sn-glycerol 3-phosphate [periplasm] → 2-octadecanoyl-sn-glycerol 3-phosphate [cytoplasm]
   Genes: lplT

18. 2-Acyl-sn-glycero-3-phosphatidate (n-C18:1) transporter via facilitated diffusion (periplasm)
   2-octadec-11-enoyl-sn-glycerol 3-phosphate [periplasm] → 2-octadec-11-enoyl-sn-glycerol 3-phosphate [cytoplasm]
   Genes: lplT

19. 2-Acyl-sn-glycero-3-phosphoethanolamine (n-C12:0) transporter via facilitated diffusion (periplasm)
   2-Acyl-sn-glycero-3-phosphoethanolamine (n-C12:0) [periplasm] → 2-Acyl-sn-glycero-3-phosphoethanolamine (n-C12:0) [cytoplasm]
   Genes: lplT

20. 2-Acyl-sn-glycero-3-phosphoethanolamine (n-C14:0) transporter via facilitated diffusion (periplasm)
   2-Acyl-sn-glycero-3-phosphoethanolamine (n-C14:0) [periplasm] → 2-Acyl-sn-glycero-3-phosphoethanolamine (n-C14:0) [cytoplasm]
   Genes: lplT

21. 2-Acyl-sn-glycero-3-phosphoethanolamine (n-C14:1) transporter via facilitated diffusion (periplasm)
   2-Acyl-sn-glycero-3-phosphoethanolamine (n-C14:1) [periplasm] → 2-Acyl-sn-glycero-3-phosphoethanolamine (n-C14:1) [cytoplasm]
   Genes: lplT

22. 2-Acyl-sn-glycero-3-phosphoethanolamine (n-C16:0) transporter via facilitated diffusion (periplasm)
   2-Acyl-sn-glycero-3-phosphoethanolamine (n-C16:0) [periplasm] → 2-Acyl-sn-glycero-3-phosphoethanolamine (n-C16:0) [cytoplasm]
   Genes: lplT

23. 2-Acyl-sn-glycero-3-phosphoethanolamine (n-C16:1) transporter via facilitated diffusion (periplasm)
   2-Acyl-sn-glycero-3-phosphoethanolamine (n-C16:1) [periplasm] → 2-Acyl-sn-glycero-3-phosphoethanolamine (n-C16:1) [cytoplasm]
   Genes: lplT

24. 2-Acyl-sn-glycero-3-phosphoethanolamine (n-C18:0) transporter via facilitated diffusion (periplasm)
   2-Acyl-sn-glycero-3-phosphoethanolamine (n-C18:0) [periplasm] → 2-Acyl-sn-glycero-3-phosphoethanolamine (n-C18:0) [cytoplasm]
   Genes: lplT

25. 2-Acyl-sn-glycero-3-phosphoethanolamine (n-C18:1) transporter via facilitated diffusion (periplasm)
   2-Acyl-sn-glycero-3-phosphoethanolamine (n-C18:1) [periplasm] → 2-Acyl-sn-glycero-3-phosphoethanolamine (n-C18:1) [cytoplasm]
   Genes: lplT

26. 2-Acyl-sn-glycero-3-phosphoglycerol (n-C12:0) transporter via facilitated diffusion (periplasm)
   2-Acyl-sn-glycero-3-phosphoglycerol (n-C12:0) [periplasm] → 2-Acyl-sn-glycero-3-phosphoglycerol (n-C12:0) [cytoplasm]
   Genes: lplT

27. 2-Acyl-sn-glycero-3-phosphoglycerol (n-C14:0) transporter via facilitated diffusion (periplasm)
   2-Acyl-sn-glycero-3-phosphoglycerol (n-C14:0) [periplasm] → 2-Acyl-sn-glycero-3-phosphoglycerol (n-C14:0) [cytoplasm]
   Genes: lplT

28. 2-Acyl-sn-glycero-3-phosphoglycerol (n-C14:1) transporter via facilitated diffusion (periplasm)
   2-Acyl-sn-glycero-3-phosphoglycerol (n-C14:1) [periplasm] → 2-Acyl-sn-glycero-3-phosphoglycerol (n-C14:1) [cytoplasm]
   Genes: lplT

29. 2-Acyl-sn-glycero-3-phosphoglycerol (n-C16:0) transporter via facilitated diffusion (periplasm)
   2-Acyl-sn-glycero-3-phosphoglycerol (n-C16:0) [periplasm] → 2-Acyl-sn-glycero-3-phosphoglycerol (n-C16:0) [cytoplasm]
   Genes: lplT

30. 2-Acyl-sn-glycero-3-phosphoglycerol (n-C16:1) transporter via facilitated diffusion (periplasm)
   2-Acyl-sn-glycero-3-phosphoglycerol (n-C16:1) [periplasm] → 2-Acyl-sn-glycero-3-phosphoglycerol (n-C16:1) [cytoplasm]
   Genes: lplT

31. 2-Acyl-sn-glycero-3-phosphoglycerol (n-C18:0) transporter via facilitated diffusion (periplasm)
   2-Acyl-sn-glycero-3-phosphoglycerol (n-C18:0) [periplasm] → 2-Acyl-sn-glycero-3-phosphoglycerol (n-C18:0) [cytoplasm]
   Genes: lplT

32. 2-Acyl-sn-glycero-3-phosphoglycerol (n-C18:1) transporter via facilitated diffusion (periplasm)
   2-Acyl-sn-glycero-3-phosphoglycerol (n-C18:1) [periplasm] → 2-Acyl-sn-glycero-3-phosphoglycerol (n-C18:1) [cytoplasm]
   Genes: lplT

33. 3-hydroxypropionate transport via proton symport (periplasm)
   3-Hydroxypropanoate [cytoplasm] + H+ [cytoplasm] → 3-Hydroxypropanoate [periplasm] + H+ [periplasm]

34. 5-Dehydro-D-gluconate transport via proton symport, reversible (periplasm)
   5-Dehydro-D-gluconate [periplasm] + H+ [periplasm] ⇌ 5-Dehydro-D-gluconate [cytoplasm] + H+ [cytoplasm]
   Genes: idnT

35. 5-Methylthio-D-ribose transport via proton symport (periplasm)
   5-Methylthio-D-ribose [cytoplasm] + H+ [cytoplasm] → 5-Methylthio-D-ribose [periplasm] + H+ [periplasm]

36. acetoacetate transport via proton symport  (periplasm)
   Acetoacetate [periplasm] + H+ [periplasm] ⇌ Acetoacetate [cytoplasm] + H+ [cytoplasm]
   Genes: atoE

37. acetaldehyde reversible transport (periplasm)
   Acetaldehyde [periplasm] ⇌ Acetaldehyde [cytoplasm]
   Genes: none (spontaneous)

38. N-Acetyl-D-glucosamine transport via PEP:Pyr PTS  (periplasm)
   Phosphoenolpyruvate [cytoplasm] + N-Acetyl-D-glucosamine [periplasm] → N-Acetyl-D-glucosamine 6-phosphate [cytoplasm] + Pyruvate [cytoplasm]
   Genes: (crr and ptsG and ptsH and ptsI) or (nagE and ptsH and ptsI)

39. pyruvate reversible transport via proton symport (periplasm)
   H+ [periplasm] + Pyruvate [periplasm] ⇌ H+ [cytoplasm] + Pyruvate [cytoplasm]

40. N-acetyl-D-mannosamine transport via PTS  (periplasm)
   Phosphoenolpyruvate [cytoplasm] + N-Acetyl-D-mannosamine [periplasm] → N-Acetyl-D-mannosamine 6-phosphate [cytoplasm] + Pyruvate [cytoplasm]
   Genes: manX and manY and manZ and ptsH and ptsI

41. N-acetylmuramate transport via PEP:Pyr PTS (periplasm)
   Phosphoenolpyruvate [cytoplasm] + N-Acetylmuramate [periplasm] → N-acetylmuramate 6-phosphate [cytoplasm] + Pyruvate [cytoplasm]
   Genes: crr and murP and ptsH and ptsI

42. N-acetylneuraminate proton symport (periplasm)
   N-Acetylneuraminate [periplasm] + H+ [periplasm] → N-Acetylneuraminate [cytoplasm] + H+ [cytoplasm]
   Genes: nanT

43. O-Acetyl-L-serine export via facilitated transport
   O-Acetyl-L-serine [cytoplasm] → O-Acetyl-L-serine [periplasm]
   Genes: eamB or eamA

44. acetate reversible transport via proton symport (periplasm)
   Acetate [periplasm] + H+ [periplasm] ⇌ Acetate [cytoplasm] + H+ [cytoplasm]

45. Na+/Acetate symport (periplasm)
   Acetate [periplasm] + Sodium [periplasm] → Acetate [cytoplasm] + Sodium [cytoplasm]
   Genes: actP

46. adenine transport via proton symport (reversible) (periplasm)
   Adenine [periplasm] + H+ [periplasm] ⇌ Adenine [cytoplasm] + H+ [cytoplasm]
   Genes: xanP or adeP

47. adenosine transport in via proton symport (periplasm)
   Adenosine [periplasm] + H+ [periplasm] → Adenosine [cytoplasm] + H+ [cytoplasm]
   Genes: nupG or nupC

48. adenosine transport in via proton symport, reversible (periplasm)
   Adenosine [periplasm] + H+ [periplasm] ⇌ Adenosine [cytoplasm] + H+ [cytoplasm]
   Genes: xapB

49. Adenosylcobalamin transport via ABC system (periplasm)
   ATP [cytoplasm] + H2O [cytoplasm] + Adenosylcobalamin [periplasm] → Adenosylcobalamin [cytoplasm] + ADP [cytoplasm] + H+ [cytoplasm] + Phosphate [cytoplasm]
   Genes: btuC and btuD and btuF

50. 2-oxoglutarate reversible transport via symport (periplasm)
   2-Oxoglutarate [periplasm] + H+ [periplasm] ⇌ 2-Oxoglutarate [cytoplasm] + H+ [cytoplasm]
   Genes: kgtP

51. D-alanyl-D-alanine (DalaDala) transport via ABC system (periplasm)
   ATP [cytoplasm] + H2O [cytoplasm] + D-Alanyl-D-alanine [periplasm] → ADP [cytoplasm] + D-Alanyl-D-alanine [cytoplasm] + H+ [cytoplasm] + Phosphate [cytoplasm]
   Genes: (ddpA and ddpB and ddpC and ddpD and ddpF) or (dppA and dppB and dppC and dppD and dppF)

52. L-alanine transport via ABC system (periplasm)
   ATP [cytoplasm] + H2O [cytoplasm] + L-Alanine [periplasm] → ADP [cytoplasm] + L-Alanine [cytoplasm] + H+ [cytoplasm] + Phosphate [cytoplasm]
   Genes: livF and livG and livH and livJ and livM

53. L-alanine reversible transport via proton symport (periplasm)
   L-Alanine [periplasm] + H+ [periplasm] ⇌ L-Alanine [cytoplasm] + H+ [cytoplasm]

54. L-alanine transport in via proton symport (periplasm)
   L-Alanine [periplasm] + H+ [periplasm] → L-Alanine [cytoplasm] + H+ [cytoplasm]
   Genes: cycA

55. L-alanine transport in via sodium symport (periplasm)
   L-Alanine [periplasm] + Sodium [periplasm] → L-Alanine [cytoplasm] + Sodium [cytoplasm]
   Genes: yaaJ

56. allantoin transport in via proton symport (periplasm)
   Allantoin [periplasm] + H+ [periplasm] ⇌ Allantoin [cytoplasm] + H+ [cytoplasm]
   Genes: allW

57. D-allose transport via ABC system (periplasm)
   ATP [cytoplasm] + H2O [cytoplasm] + D-Allose [periplasm] → ADP [cytoplasm] + D-Allose [cytoplasm] + H+ [cytoplasm] + Phosphate [cytoplasm]
   Genes: alsA and alsB and alsC

58. aerobactin transport via ABC system (periplasm)
   ATP [cytoplasm] + H2O [cytoplasm] + Aerobactin [periplasm] → ADP [cytoplasm] + Aerobactin [cytoplasm] + H+ [cytoplasm] + Phosphate [cytoplasm]
   Genes: fhuB and fhuC and fhuD

59. arbutin transport via PEP:Pyr PTS (periplasm)
   Phosphoenolpyruvate [cytoplasm] + Arbutin [periplasm] → Arbutin 6-phosphate [cytoplasm] + Pyruvate [cytoplasm]
   Genes: (bglF and ptsH and ptsI) or (ascF and ptsH and ptsI)

60. L-ascorbate transport via PEP:Pyr PTS (periplasm)
   Phosphoenolpyruvate [cytoplasm] + L-Ascorbate [periplasm] → L-ascorbate-6-phosphate [cytoplasm] + Pyruvate [cytoplasm]
   Genes: ptsH and ptsI and ulaC and ulaB and ulaA

61. L-asparagine transport via ABC system (periplasm)
   ATP [cytoplasm] + H2O [cytoplasm] + L-Asparagine [periplasm] → ADP [cytoplasm] + L-Asparagine [cytoplasm] + H+ [cytoplasm] + Phosphate [cytoplasm]

62. L-asparagine reversible transport via proton symport (periplasm)
   L-Asparagine [periplasm] + H+ [periplasm] ⇌ L-Asparagine [cytoplasm] + H+ [cytoplasm]
   Genes: ansP

63. arsenite efflux via ATP hydrolysis (periplasm), EC 3.6.3.16
   arsenite [cytoplasm] + ATP [cytoplasm] + H2O [cytoplasm] → ADP [cytoplasm] + H+ [cytoplasm] + Phosphate [cytoplasm] + arsenite [periplasm]
   Genes: arsB

64. L-aspartate transport via ABC system (periplasm), EC 3.6.3.21
   ATP [cytoplasm] + H2O [cytoplasm] + L-Aspartate [periplasm] → ADP [cytoplasm] + L-Aspartate [cytoplasm] + H+ [cytoplasm] + Phosphate [cytoplasm]
   Genes: gltI and gltJ and gltK and gltL

65. L-aspartate transport in via proton symport (periplasm) reversible
   L-Aspartate [periplasm] + H+ [periplasm] ⇌ L-Aspartate [cytoplasm] + H+ [cytoplasm]

66. succinate:aspartate antiporter (periplasm)
   Succinate [cytoplasm] + L-Aspartate [periplasm] ⇌ L-Aspartate [cytoplasm] + Succinate [periplasm]
   Genes: dcuA or dcuB or dcuC Closed in the default model.

67. succinate transport via proton symport (2 H) (periplasm)
   2 H+ [periplasm] + Succinate [periplasm] → 2 H+ [cytoplasm] + Succinate [cytoplasm]
   Genes: dctA

68. Citrate transport via succinate antiport (periplasm)
   Succinate [cytoplasm] + Citrate [periplasm] → Citrate [cytoplasm] + Succinate [periplasm]
   Genes: citT

69. citrate transport out via proton antiport (periplasm)
   Citrate [cytoplasm] + H+ [periplasm] → H+ [cytoplasm] + Citrate [periplasm]

70. Succintate transport via proton symport (3 H) (periplasm)
   3 H+ [periplasm] + Succinate [periplasm] → 3 H+ [cytoplasm] + Succinate [cytoplasm]
   Genes: dcuB or dcuA

71. succinate transport out via proton antiport (periplasm)
   Succinate [cytoplasm] + H+ [periplasm] → H+ [cytoplasm] + Succinate [periplasm]

72. succinate:fumarate antiporter (periplasm)
   Succinate [cytoplasm] + Fumarate [periplasm] ⇌ Fumarate [cytoplasm] + Succinate [periplasm]
   Genes: dcuB or dcuC or dcuA Closed in the default model.

73. succinate:malate antiporter (periplasm)
   Succinate [cytoplasm] + L-Malate [periplasm] ⇌ L-Malate [cytoplasm] + Succinate [periplasm]
   Genes: dcuA or dcuB or dcuC Closed in the default model.

74. L-malate transport out via proton antiport (periplasm)
   L-Malate [cytoplasm] + H+ [periplasm] → H+ [cytoplasm] + L-Malate [periplasm]

75. Malate transport via proton symport (2 H) (periplasm)
   2 H+ [periplasm] + L-Malate [periplasm] → 2 H+ [cytoplasm] + L-Malate [cytoplasm]
   Genes: dctA

76. Malate transport via proton symport (3 H) (periplasm)
   3 H+ [periplasm] + L-Malate [periplasm] → 3 H+ [cytoplasm] + L-Malate [cytoplasm]
   Genes: dcuB or dcuA

77. succinate:D-tartrate antiporter (periplasm)
   Succinate [cytoplasm] + D-tartrate [periplasm] ⇌ D-tartrate [cytoplasm] + Succinate [periplasm]
   Genes: dcuB Closed in the default model.

78. Tartrate/succinate antiporter (periplasm)
   Succinate [cytoplasm] + L-tartrate [periplasm] ⇌ L-tartrate [cytoplasm] + Succinate [periplasm]
   Genes: ttdT

79. Aspartate transport via proton symport (2 H) (periplasm)
   L-Aspartate [periplasm] + 2 H+ [periplasm] → L-Aspartate [cytoplasm] + 2 H+ [cytoplasm]
   Genes: dctA

80. L-asparate transport via proton symport (3 H) (periplasm)
   L-Aspartate [periplasm] + 3 H+ [periplasm] → L-Aspartate [cytoplasm] + 3 H+ [cytoplasm]
   Genes: dcuA or dcuB

81. L-aspartate transport in via proton symport (periplasm)
   L-Aspartate [periplasm] + H+ [periplasm] → L-Aspartate [cytoplasm] + H+ [cytoplasm]
   Genes: gltP

82. beta-alanine transport in via proton symport (periplasm)
   beta-Alanine [periplasm] + H+ [periplasm] → beta-Alanine [cytoplasm] + H+ [cytoplasm]
   Genes: cycA

83. Biotin transport via proton symport (periplasm)
   Biotin [periplasm] + H+ [periplasm] → Biotin [cytoplasm] + H+ [cytoplasm]

84. butanesulfonate transport via ABC system (periplasm)
   ATP [cytoplasm] + H2O [cytoplasm] + butanesulfonate [periplasm] → ADP [cytoplasm] + butanesulfonate [cytoplasm] + H+ [cytoplasm] + Phosphate [cytoplasm]
   Genes: (ssuA and ssuB and ssuC) or (tauA and tauB and tauC)

85. Butyrate transport via proton symport, reversible (periplasm)
   Butyrate (n-C4:0) [periplasm] + H+ [periplasm] ⇌ Butyrate (n-C4:0) [cytoplasm] + H+ [cytoplasm]
   Genes: atoE

86. Cobinamide transport via ABC system (uptake, periplasm), EC 3.6.3.33
   ATP [cytoplasm] + H2O [cytoplasm] + Cobinamide [periplasm] → ADP [cytoplasm] + Cobinamide [cytoplasm] + H+ [cytoplasm] + Phosphate [cytoplasm]
   Genes: btuC and btuD and btuF

87. Cob(1)alamin transport via ABC system (periplasm), EC 3.6.3.33
   ATP [cytoplasm] + H2O [cytoplasm] + Cob(I)alamin [periplasm] → ADP [cytoplasm] + Cob(I)alamin [cytoplasm] + H+ [cytoplasm] + Phosphate [cytoplasm]
   Genes: btuC and btuD and btuF

88. L-Cysteinylglycine (Cys-Gly) transport via ABC system (periplasm)
   ATP [cytoplasm] + H2O [cytoplasm] + Cys-Gly [periplasm] → ADP [cytoplasm] + Cys-Gly [cytoplasm] + H+ [cytoplasm] + Phosphate [cytoplasm]
   Genes: dppA and dppB and dppC and dppD and dppF

89. choline transport via ABC system (periplasm)
   ATP [cytoplasm] + H2O [cytoplasm] + Choline [periplasm] → ADP [cytoplasm] + Choline [cytoplasm] + H+ [cytoplasm] + Phosphate [cytoplasm]
   Genes: yehW and yehX and yehY and osmF

90. choline transport via proton symport (periplasm)
   Choline [periplasm] + H+ [periplasm] → Choline [cytoplasm] + H+ [cytoplasm]
   Genes: betT or yeaV

91. chitobiose transport via PEP:Pyr PTS (periplasm)
   Phosphoenolpyruvate [cytoplasm] + N,N'-diacetylchitobiose [periplasm] → diacetylchitobiose-6-phosphate [cytoplasm] + Pyruvate [cytoplasm]
   Genes: ptsI

92. CO2 transporter via diffusion (periplasm)
   CO2 [periplasm] ⇌ CO2 [cytoplasm]
   Genes: none (spontaneous)

93. coprogen transport via ABC system (periplasm)
   ATP [cytoplasm] + H2O [cytoplasm] + coprogen [periplasm] → ADP [cytoplasm] + coprogen [cytoplasm] + H+ [cytoplasm] + Phosphate [cytoplasm]
   Genes: fhuB and fhuC and fhuD

94. L-carnitine transport via ABC system (periplasm)
   ATP [cytoplasm] + H2O [cytoplasm] + L-Carnitine [periplasm] → ADP [cytoplasm] + L-Carnitine [cytoplasm] + H+ [cytoplasm] + Phosphate [cytoplasm]
   Genes: proV and proW and proX

95. L-carnitine outward transport (H+ antiport)
   L-Carnitine [periplasm] + H+ [periplasm] ⇌ L-Carnitine [cytoplasm] + H+ [cytoplasm]
   Genes: proP

96. Carnitine/butyrobetaine antiporter (periplasm)
   gamma-butyrobetaine [cytoplasm] + L-Carnitine [periplasm] → L-Carnitine [cytoplasm] + gamma-butyrobetaine [periplasm]
   Genes: caiT

97. cytosine transport in via proton symport (periplasm)
   Cytosine [periplasm] + H+ [periplasm] → Cytosine [cytoplasm] + H+ [cytoplasm]
   Genes: codB

98. crotonobetaine transport via ABC system (periplasm)
   ATP [cytoplasm] + H2O [cytoplasm] + crotonobetaine [periplasm] → ADP [cytoplasm] + crotonobetaine [cytoplasm] + H+ [cytoplasm] + Phosphate [cytoplasm]
   Genes: proV and proW and proX

99. cronobetaine outward transport (H+ antiport)
   crotonobetaine [periplasm] + H+ [periplasm] ⇌ crotonobetaine [cytoplasm] + H+ [cytoplasm]
   Genes: proP

100. Cyanate transport via proton symport (periplasm)
   Cyanate [periplasm] + H+ [periplasm] → Cyanate [cytoplasm] + H+ [cytoplasm]
   Genes: cynX

101. D-cysteine uptake via ABC system (periplasm)
   ATP [cytoplasm] + H2O [cytoplasm] + D-Cysteine [periplasm] → ADP [cytoplasm] + D-Cysteine [cytoplasm] + H+ [cytoplasm] + Phosphate [cytoplasm]

102. cytidine transport in via proton symport (periplasm)
   Cytidine [periplasm] + H+ [periplasm] → Cytidine [cytoplasm] + H+ [cytoplasm]
   Genes: nupC or nupG

103. cytidine transport in via proton symport, reversible (periplasm)
   Cytidine [periplasm] + H+ [periplasm] ⇌ Cytidine [cytoplasm] + H+ [cytoplasm]
   Genes: xapB

104. D-lactate transport via proton symport (periplasm)
   H+ [periplasm] + D-Lactate [periplasm] ⇌ H+ [cytoplasm] + D-Lactate [cytoplasm]
   Genes: lldP or glcA

105. deoxyadenosine transport in via proton symport (periplasm)
   Deoxyadenosine [periplasm] + H+ [periplasm] → Deoxyadenosine [cytoplasm] + H+ [cytoplasm]
   Genes: nupG or nupC

106. D-alanine transport in via proton symport (periplasm)
   D-Alanine [periplasm] + H+ [periplasm] → D-Alanine [cytoplasm] + H+ [cytoplasm]
   Genes: cycA

107. M-diaminopimelic acid ABC transport (periplasm)
   ATP [cytoplasm] + H2O [cytoplasm] + meso-2,6-Diaminoheptanedioate [periplasm] → meso-2,6-Diaminoheptanedioate [cytoplasm] + ADP [cytoplasm] + H+ [cytoplasm] + Phosphate [cytoplasm]

108. deoxycytidine transport in via proton symport (periplasm)
   Deoxycytidine [periplasm] + H+ [periplasm] → Deoxycytidine [cytoplasm] + H+ [cytoplasm]
   Genes: nupC or nupG

109. 2-dehydro-3-deoxy-D-gluconate transport via proton symport, reversible (periplasm)
   2-Dehydro-3-deoxy-D-gluconate [periplasm] + H+ [periplasm] ⇌ 2-Dehydro-3-deoxy-D-gluconate [cytoplasm] + H+ [cytoplasm]
   Genes: kdgT

110. deoxyguanosine transport in via proton symport (periplasm)
   Deoxyguanosine [periplasm] + H+ [periplasm] → Deoxyguanosine [cytoplasm] + H+ [cytoplasm]
   Genes: nupG

111. Dihydroxyacetone transport via facilitated diffusion (periplasm)
   Dihydroxyacetone [periplasm] ⇌ Dihydroxyacetone [cytoplasm]

112. deoxyinosine transport in via proton symport (periplasm)
   Deoxyinosine [periplasm] + H+ [periplasm] → Deoxyinosine [cytoplasm] + H+ [cytoplasm]
   Genes: nupG

113. Dimethyl sulfoxide transport via diffusion (periplasm)
   Dimethyl sulfoxide [periplasm] ⇌ Dimethyl sulfoxide [cytoplasm]
   Genes: none (spontaneous)

114. D-serine transport in via proton symport (periplasm)
   H+ [periplasm] + D-Serine [periplasm] → H+ [cytoplasm] + D-Serine [cytoplasm]
   Genes: cycA

115. deoxyuridine transport in via proton symport (periplasm)
   Deoxyuridine [periplasm] + H+ [periplasm] → Deoxyuridine [cytoplasm] + H+ [cytoplasm]
   Genes: nupG or nupC

116. ethanolamine transport in via proton symport
   Ethanolamine [periplasm] + H+ [periplasm] → Ethanolamine [cytoplasm] + H+ [cytoplasm]

117. ethanesulfonate transport via ABC system (periplasm)
   ATP [cytoplasm] + H2O [cytoplasm] + ethanesulfonate [periplasm] → ADP [cytoplasm] + ethanesulfonate [cytoplasm] + H+ [cytoplasm] + Phosphate [cytoplasm]
   Genes: ssuA and ssuB and ssuC

118. ethanol reversible transport via diffusion (periplasm)
   Ethanol [periplasm] ⇌ Ethanol [cytoplasm]
   Genes: none (spontaneous)

119. Fructose-6-phosphate transport via phosphate antiport (periplasm)
   2 Phosphate [cytoplasm] + D-Fructose 6-phosphate [periplasm] → D-Fructose 6-phosphate [cytoplasm] + 2 Phosphate [periplasm]
   Genes: uhpT

120. formaldehyde transport via diffusion (periplasm)
   Formaldehyde [periplasm] ⇌ Formaldehyde [cytoplasm]
   Genes: none (spontaneous)

121. enterochelin transport (secretion)
   Enterochelin [cytoplasm] + H+ [periplasm] → H+ [cytoplasm] + Enterochelin [periplasm]
   Genes: entS

122. Fructoselysine transport via proton symport (periplasm)
   fructoselysine [periplasm] + H+ [periplasm] → fructoselysine [cytoplasm] + H+ [cytoplasm]
   Genes: frlA

123. D-fructuronate transport via proton symport, reversible (periplasm)
   D-Fructuronate [periplasm] + H+ [periplasm] ⇌ D-Fructuronate [cytoplasm] + H+ [cytoplasm]
   Genes: gntP

124. Fructose transport via PEP:Pyr PTS (f6p generating) (periplasm)
   Phosphoenolpyruvate [cytoplasm] + D-Fructose [periplasm] → D-Fructose 6-phosphate [cytoplasm] + Pyruvate [cytoplasm]
   Genes: manX and manY and manZ and ptsH and ptsI

125. D-fructose transport via PEP:Pyr PTS (periplasm)
   Phosphoenolpyruvate [cytoplasm] + D-Fructose [periplasm] → D-Fructose 1-phosphate [cytoplasm] + Pyruvate [cytoplasm]
   Genes: fruA and fruB and ptsH and ptsI

126. L-fucose transport via proton symport (periplasm)
   L-Fucose [periplasm] + H+ [periplasm] ⇌ L-Fucose [cytoplasm] + H+ [cytoplasm]
   Genes: fucP

127. Fumarate transport via proton symport (2 H) (periplasm)
   Fumarate [periplasm] + 2 H+ [periplasm] → Fumarate [cytoplasm] + 2 H+ [cytoplasm]
   Genes: dctA

128. Fumarate transport via proton symport (3 H) (periplasm)
   Fumarate [periplasm] + 3 H+ [periplasm] → Fumarate [cytoplasm] + 3 H+ [cytoplasm]
   Genes: dcuA or dcuB or dcuC

129. sn-glycerol-3-phosphocholine transport via ABC system (periplasm)
   ATP [cytoplasm] + H2O [cytoplasm] + sn-Glycero-3-phosphocholine [periplasm] → ADP [cytoplasm] + sn-Glycero-3-phosphocholine [cytoplasm] + H+ [cytoplasm] + Phosphate [cytoplasm]
   Genes: ugpA and ugpB and ugpC and ugpE

130. sn-glycerol-3-phosphoethanolamine transport via ABC system (periplasm)
   ATP [cytoplasm] + H2O [cytoplasm] + sn-Glycero-3-phosphoethanolamine [periplasm] → ADP [cytoplasm] + sn-Glycero-3-phosphoethanolamine [cytoplasm] + H+ [cytoplasm] + Phosphate [cytoplasm]
   Genes: ugpA and ugpB and ugpC and ugpE

131. sn-glycerol-3-phosphoglycerol transport via ABC system (periplasm)
   ATP [cytoplasm] + H2O [cytoplasm] + Glycerophosphoglycerol [periplasm] → ADP [cytoplasm] + Glycerophosphoglycerol [cytoplasm] + H+ [cytoplasm] + Phosphate [cytoplasm]
   Genes: ugpA and ugpB and ugpC and ugpE

132. sn-glycerol-3-phosphoethanolamine transport via ABC system (periplasm)
   ATP [cytoplasm] + H2O [cytoplasm] + sn-Glycero-3-phospho-1-inositol [periplasm] → ADP [cytoplasm] + sn-Glycero-3-phospho-1-inositol [cytoplasm] + H+ [cytoplasm] + Phosphate [cytoplasm]
   Genes: ugpA and ugpB and ugpC and ugpE

133. sn-glycerol-3-phosphoserine transport via ABC system (periplasm)
   ATP [cytoplasm] + H2O [cytoplasm] + Glycerophosphoserine [periplasm] → ADP [cytoplasm] + Glycerophosphoserine [cytoplasm] + H+ [cytoplasm] + Phosphate [cytoplasm]
   Genes: ugpA and ugpB and ugpC and ugpE

134. Glucose-6-phosphate transport via phosphate antiport (periplasm)
   2 Phosphate [cytoplasm] + D-Glucose 6-phosphate [periplasm] → D-Glucose 6-phosphate [cytoplasm] + 2 Phosphate [periplasm]
   Genes: uhpT

135. L-galactonate transport via proton symport (periplasm)
   L-Galactonate [periplasm] + H+ [periplasm] → L-Galactonate [cytoplasm] + H+ [cytoplasm]
   Genes: lgoT

136. D-galactonate transport via proton symport (periplasm)
   D-Galactonate [periplasm] + H+ [periplasm] → D-Galactonate [cytoplasm] + H+ [cytoplasm]
   Genes: dgoT

137. D-galactarte transport via proton symport, reversible (periplasm)
   D-Galactarate [periplasm] + H+ [periplasm] ⇌ D-Galactarate [cytoplasm] + H+ [cytoplasm]
   Genes: gudP or garP

138. Galactitol transport via PEP:Pyr PTS (periplasm)
   Phosphoenolpyruvate [cytoplasm] + Galactitol [periplasm] → Galactitol 1-phosphate [cytoplasm] + Pyruvate [cytoplasm]
   Genes: gatA and gatB and gatC and ptsH and ptsI

139. D-galacturonate transport via proton symport, reversible (periplasm)
   D-Galacturonate [periplasm] + H+ [periplasm] ⇌ D-Galacturonate [cytoplasm] + H+ [cytoplasm]
   Genes: exuT

140. D-galactose transport via ABC system (periplasm), EC 3.6.3.17
   ATP [cytoplasm] + H2O [cytoplasm] + D-Galactose [periplasm] → ADP [cytoplasm] + D-Galactose [cytoplasm] + H+ [cytoplasm] + Phosphate [cytoplasm]
   Genes: (mglA and mglB and mglC) or (yjfF and ytfQ and ytfR and ytfT)

141. D-galactose transport in via proton symport (periplasm)
   D-Galactose [periplasm] + H+ [periplasm] → D-Galactose [cytoplasm] + H+ [cytoplasm]
   Genes: galP

142. D-Glucosamine 6-phosphate transport via phosphate antiport (periplasm)
   2 Phosphate [cytoplasm] + D-Glucosamine 6-phosphate [periplasm] → D-Glucosamine 6-phosphate [cytoplasm] + 2 Phosphate [periplasm]
   Genes: uhpT

143. D-glucosamine transport via PEP:Pyr PTS (periplasm)
   Phosphoenolpyruvate [cytoplasm] + D-Glucosamine [periplasm] → D-Glucosamine 6-phosphate [cytoplasm] + Pyruvate [cytoplasm]
   Genes: manX and manY and manZ and ptsH and ptsI

144. D-gluconate transport via proton symport, reversible (periplasm)
   D-Gluconate [periplasm] + H+ [periplasm] ⇌ D-Gluconate [cytoplasm] + H+ [cytoplasm]
   Genes: gntP or gntU or gntT or idnT

145. D-glucarate transport via proton symport, reversible (periplasm)
   D-Glucarate [periplasm] + H+ [periplasm] ⇌ D-Glucarate [cytoplasm] + H+ [cytoplasm]
   Genes: garP or gudP

146. D-glucuronate transport via proton symport, reversible (periplasm)
   D-Glucuronate [periplasm] + H+ [periplasm] ⇌ D-Glucuronate [cytoplasm] + H+ [cytoplasm]
   Genes: kdgT or exuT

147. D-glucose transport via ABC system (periplasm), EC 3.6.3.17
   ATP [cytoplasm] + H2O [cytoplasm] + D-Glucose [periplasm] → ADP [cytoplasm] + D-Glucose [cytoplasm] + H+ [cytoplasm] + Phosphate [cytoplasm]
   Genes: mglA and mglB and mglC

148. D-glucose transport via PEP:Pyr PTS (periplasm)
   Phosphoenolpyruvate [cytoplasm] + D-Glucose [periplasm] → D-Glucose 6-phosphate [cytoplasm] + Pyruvate [cytoplasm]
   Genes: (crr and malX and ptsH and ptsI) or (crr and ptsG and ptsH and ptsI) or (manX and manY and manZ and ptsH and ptsI)

149. D-glucose transport in via proton symport (periplasm)
   D-Glucose [periplasm] + H+ [periplasm] → D-Glucose [cytoplasm] + H+ [cytoplasm]
   Genes: galP

150. L-glutamine transport via ABC system (periplasm), EC 3.6.3.21
   ATP [cytoplasm] + H2O [cytoplasm] + L-Glutamine [periplasm] → ADP [cytoplasm] + L-Glutamine [cytoplasm] + H+ [cytoplasm] + Phosphate [cytoplasm]
   Genes: glnH and glnP and glnQ

151. L-glutamate transport via ABC system (periplasm), EC 3.6.3.21
   ATP [cytoplasm] + H2O [cytoplasm] + L-Glutamate [periplasm] → ADP [cytoplasm] + L-Glutamate [cytoplasm] + H+ [cytoplasm] + Phosphate [cytoplasm]
   Genes: gltI and gltJ and gltK and gltL

152. 4-aminobutyrate/glutamate antiport (periplasm)
   4-Aminobutanoate [cytoplasm] + L-Glutamate [periplasm] ⇌ L-Glutamate [cytoplasm] + 4-Aminobutanoate [periplasm]
   Genes: gadC

153. 4-aminobutyrate transport in via proton symport (periplasm)
   4-Aminobutanoate [periplasm] + H+ [periplasm] → 4-Aminobutanoate [cytoplasm] + H+ [cytoplasm]
   Genes: gabP

154. L-glutamate transport via proton symport, reversible (periplasm)
   L-Glutamate [periplasm] + H+ [periplasm] ⇌ L-Glutamate [cytoplasm] + H+ [cytoplasm]
   Genes: gltP

155. Na+/glutamate symport (periplasm)
   L-Glutamate [periplasm] + Sodium [periplasm] → L-Glutamate [cytoplasm] + Sodium [cytoplasm]
   Genes: gltS

156. Glyceraldehyde facilitated diffusion (periplasm)
   D-Glyceraldehyde [periplasm] ⇌ D-Glyceraldehyde [cytoplasm]
   Genes: glpF

157. Glycine betaine transport via ABC system (periplasm)
   ATP [cytoplasm] + H2O [cytoplasm] + Glycine betaine [periplasm] → ADP [cytoplasm] + Glycine betaine [cytoplasm] + H+ [cytoplasm] + Phosphate [cytoplasm]
   Genes: yehW and yehX and yehY and osmF

158. Glycine betaine transport via proton symport (periplasm)
   Glycine betaine [periplasm] + H+ [periplasm] → Glycine betaine [cytoplasm] + H+ [cytoplasm]
   Genes: yeaV or proP

159. sn-Glycerol 2-phosphate transport via ABC system (periplasm)
   ATP [cytoplasm] + H2O [cytoplasm] + Glycerol 2-phosphate [periplasm] → ADP [cytoplasm] + Glycerol 2-phosphate [cytoplasm] + H+ [cytoplasm] + Phosphate [cytoplasm]
   Genes: ugpA and ugpB and ugpC and ugpE

160. sn-Glycerol 3-phosphate transport via ABC system (periplasm), EC 3.6.3.20
   ATP [cytoplasm] + H2O [cytoplasm] + Glycerol 3-phosphate [periplasm] → ADP [cytoplasm] + Glycerol 3-phosphate [cytoplasm] + H+ [cytoplasm] + Phosphate [cytoplasm]
   Genes: ugpA and ugpB and ugpC and ugpE

161. Glycerol-3-phosphate : phosphate antiporter (periplasm)
   Phosphate [cytoplasm] + Glycerol 3-phosphate [periplasm] → Glycerol 3-phosphate [cytoplasm] + Phosphate [periplasm]
   Genes: glpT

162. D-glycerate transport via proton symport, reversible (periplasm)
   (R)-Glycerate [periplasm] + H+ [periplasm] ⇌ (R)-Glycerate [cytoplasm] + H+ [cytoplasm]
   Genes: gudP or garP

163. glycolate transport via proton symport, reversible (periplasm)
   Glycolate [periplasm] + H+ [periplasm] ⇌ Glycolate [cytoplasm] + H+ [cytoplasm]
   Genes: lldP or glcA

164. glycolate transport via sodium symport (periplasm)
   Glycolate [periplasm] + Sodium [periplasm] → Glycolate [cytoplasm] + Sodium [cytoplasm]
   Genes: actP

165. glycerol transport via channel (periplasm)
   Glycerol [cytoplasm] ⇌ Glycerol [periplasm]
   Genes: glpF (can also be spontaneous)

166. glycine transport in via proton symport (periplasm)
   Glycine [periplasm] + H+ [periplasm] → Glycine [cytoplasm] + H+ [cytoplasm]
   Genes: cycA or yeaV

167. glycine reversible transport via proton symport (periplasm)
   Glycine [periplasm] + H+ [periplasm] ⇌ Glycine [cytoplasm] + H+ [cytoplasm]

168. glycine transport in via sodium symport (periplasm)
   Glycine [periplasm] + Sodium [periplasm] → Glycine [cytoplasm] + Sodium [cytoplasm]
   Genes: yaaJ

169. guanosine transport in via proton symport (periplasm)
   Guanosine [periplasm] + H+ [periplasm] → Guanosine [cytoplasm] + H+ [cytoplasm]
   Genes: nupG

170. guanine transport in via proton symport (periplasm)
   Guanine [periplasm] + H+ [periplasm] → Guanine [cytoplasm] + H+ [cytoplasm]
   Genes: xanP

171. Guanine transport via diffusion (periplasm)
   Guanine [periplasm] ⇌ Guanine [cytoplasm]

172. H2O transport via diffusion (periplasm)
   H2O [periplasm] ⇌ H2O [cytoplasm]
   Genes: aqpZ (can also be spontaneous)

173. h2s transport (periplasm)
   Hydrogen sulfide [cytoplasm] → Hydrogen sulfide [periplasm]
   Genes: none (spontaneous)